A KEGG organism pathway
Organism: Haemophilus influenzae Hi375 (Prokaryotes > Bacteria > other Gammaproteobacteria > Haemophilus)
Projected from a reference pathway through KEGG orthologs, so not all of it need apply to this organism.

Interactions and regulation (reference wiring, genes placed by orthology)
* Key: -> activation, -| inhibition, => induced expression, =| repressed expression, --- binding, -+- dissociation, ..> indirect effect, -/- lost interaction, ... state change.
* NF38_05665 [ptsI] -> NF38_05660 [ptsH] (phosphorylation)
* NF38_05660 [ptsH] -> NF38_05670 [crr] (phosphorylation)
* NF38_05670 [crr] is linked to D-Glucose 6-phosphate (relation type not given)
* NF38_05670 [crr] is linked to Maltose 6'-phosphate/D-Glucose 6-phosphate (relation type not given)
* NF38_05670 [crr] is linked to Arbutin 6-phosphate/Salicin 6-phosphate/6-Phospho-beta-D-glucosyl-(1,4)-D-glucose (relation type not given)
* NF38_05670 [crr] is linked to N-Acetylmuramic acid 6-phosphate (relation type not given)
* NF38_05670 [crr] is linked to alpha,alpha'-Trehalose 6-phosphate (relation type not given)
* NF38_05665 [ptsI] -> NF38_02825 [fruB]/NF38_05660 [ptsH] (phosphorylation)
* NF38_02825 [fruB]/NF38_05660 [ptsH] -> NF38_02835 [fruA] (phosphorylation)
* D-Glucose is linked to NF38_05670 [crr] (relation type not given)
* fruK is linked to beta-D-Fructose 1,6-bisphosphate (relation type not given)
* Maltose/D-Glucose is linked to NF38_05670 [crr] (relation type not given)
* Arbutin/Salicin/Cellobiose is linked to NF38_05670 [crr] (relation type not given)
* Nitrogen is linked to NF38_08400 [ptsN] (relation type not given)
* alpha,alpha-Trehalose is linked to NF38_05670 [crr] (relation type not given)
* N-Acetylmuramate is linked to NF38_05670 [crr] (relation type not given)

Genes
* NF38_05665: phosphoenolpyruvate-protein phosphotransferase [K08483; EC 2.7.3.9]
* NF38_05660: PTS sugar transporter [K02784]
* NF38_05670: PTS system glucose-specific transporter subunit IIA [K02777; EC 2.7.1.-]
* NF38_02825: bifunctional PTS system fructose-specific transporter subunit IIA/HPr protein [K11183; EC 2.7.1.202]
* NF38_02835: PTS system fructose-specific transporter subunits IIBC [K02770; EC 2.7.1.202]
* fruK (NF38_02830): 1-phosphofructokinase [K00882; EC 2.7.1.56]
* NF38_08400: phosphotransferase [K02806; EC 2.7.1.-]

Name of this pathway: Phosphotransferase system (PTS) - Haemophilus influenzae Hi375
KEGG pathway hih02060
Class: Environmental Information Processing > Membrane transport

The phosphoenolpyruvate (PEP)-dependent phosphotransferase system (PTS) is a major mechanism used by bacteria for uptake of carbohydrates, particularly hexoses, hexitols, and disaccharides, where the source of energy is from PEP. The PTS consists of two general components, enzyme I (EI) and histidine phosphocarrier protein (HPr), and of membrane-bound sugar specific permeases (enzymes II). Each enzyme II (EII) complex consists of one or two hydrophobic integral membrane domains (domains C and D) and two hydrophilic domains (domains A and B). EII complexes may exist as distinct proteins or as a single multidomain protein. The PTS catalyzes the uptake of carbohydrates and their conversion into their respective phosphoesters during transport. There are four successive phosphoryl transfers in the PTS. Initial autophosphorylation of EI, using PEP as a substrate, is followed by transfer of the phosphoryl group from EI to HPr. EIIA catalyzes the self-phosphoryl transfer from HPr after which the phosphoryl group is transferred to histidine or cysteine residues of EIIB. The sugar is transported through the membrane-bound EIIC and is phosphorylated by the appropriate sugar-specific EIIB.
